BIFADO (epalanques/MSBHH): Lysine
Organism: an organism or community that the file does not name
6 reactions and 6 genes.

- Pyruvate_C3H4O3 + L-Aspartate 4-semialdehyde_C4H7NO3 => H+ + 2 H2O_H2O + 2,3-Dihydrodipicolinate_C7H7NO4 in the cytosol. dihydrodipicolinate synthase (EC 4.3.3.7), encoded by BIFADO_01785.
- H+ + NADPH_C21H30N7O17P3 + 2,3-Dihydrodipicolinate_C7H7NO4 => NADP+_C21H28N7O17P3 + 2,3,4,5-Tetrahydrodipicolinate_C7H9NO4 in the cytosol. dihydrodipicolinate reductase (NADPH) (EC 1.3.1.26), encoded by BIFADO_01791.
- H2O_H2O + Succinyl-CoA_C25H40N7O19P3S + 2,3,4,5-Tetrahydrodipicolinate_C7H9NO4 => Coenzyme A_C21H36N7O16P3S + N-Succinyl-2-L-amino-6-oxoheptanedioate_C11H15NO8 in the cytosol. tetrahydrodipicolinate succinylase (EC 2.3.1.117), encoded by BIFADO_00742.
- H2O_H2O + N-Succinyl-LL-2,6-diaminoheptanedioate_C11H18N2O7 => Succinate_C4H6O4 + LL-2,6-Diaminoheptanedioate_C7H14N2O4 in the cytosol. succinyl-diaminopimelate desuccinylase (EC 3.5.1.18), encoded by BIFADO_00468.
- LL-2,6-Diaminoheptanedioate_C7H14N2O4 <=> meso-2,6-Diaminoheptanedioate_C7H14N2O4 in the cytosol. diaminopimelate epimerase (EC 5.1.1.7), encoded by BIFADO_02304.
- H+ + meso-2,6-Diaminoheptanedioate_C7H14N2O4 => CO2_CO2 + L-Lysine_C6H14N2O2 in the cytosol. diaminopimelate decarboxylase (EC 4.1.1.20), encoded by BIFADO_01587.